Path2Models BMID000000142578: Biotin metabolism
Organism: Desulfovibrio vulgaris (strain RCH1)
15 reactions and 15 genes.
The model assigns no subsystems; reactions are grouped by the KEGG pathway of their KEGG reaction, so a group may be only a fragment of its pathway. Arrows are two-way because the pipeline did not curate directions.

reaction | equation | compartment | EC | gene rule | PMID
Biotinyl-5'-AMP:apo-[carboxylase] ligase (AMP-forming) | H(+) + AMP + Holo-[carboxylase] <=> biotinyl-5'-AMP + Apo-[carboxylase] | intracellular | 6.3.4.10, 6.3.4.11, 6.3.4.15, 6.3.4.9 | Deval_1470 or Deval_2358 | -
biotin:CoA ligase (AMP-forming) | H(+) + ATP + biotin <=> diphosphate(3-) + biotinyl-5'-AMP | intracellular | 6.2.1.11, 6.3.4.10, 6.3.4.11, 6.3.4.15, 6.3.4.9 | Deval_1470 or Deval_2358 | -
dethiobiotin:sulfur sulfurtransferase | 2 H(+) + dethiobiotin(1-) + 2 S-adenosyl-L-methionine + 2 e(-) + a sulfur acceptor <=> biotin + 2 5'-deoxyadenosine + 2 L-methionine zwitterion | intracellular | 2.8.1.6 | Deval_1531 or Deval_2359 | -
7,8-Diaminononanoate:carbon-dioxide cyclo-ligase | 3 H(+) + dethiobiotin(1-) + ADP + phosphate <=> 7,8-diaminononanoate cation + CO(2) + ATP | intracellular | 6.3.3.3 | Deval_2367 | -
6-Carboxyhexanoyl-CoA:L-alanine C-carboxyhexanoyltransferase (decarboxylating) | H(+) + L-alanine zwitterion + pimeloyl-CoA(5-) <=> 8-amino-7-oxononanoic acid zwitterion + CoA + CO(2) | intracellular | 2.3.1.47 | Deval_2366 | -
S-Adenosyl-L-methionine:8-amino-7-oxononanoate aminotransferase | 8-amino-7-oxononanoic acid zwitterion + S-adenosyl-L-methionine <=> 7,8-diaminononanoate cation + S-adenosyl-4-methylthio-2-oxobutanoate | intracellular | 2.6.1.62 | Deval_2360 | -
RXN-11484.c | 8-amino-7-oxononanoic acid zwitterion + CO(2) + holo-[acyl-carrier protein] <=> Pimelyl-[acyl-carrier protein] + L-alanine zwitterion | intracellular | 2.3.1.47 | Deval_2366 | -
glutaryl-[acp]-methyl-ester:malonyl-[acyl-carrier protein] C-acyltransferase (decarboxylating) | CO(2) + holo-[acyl-carrier protein] + 3-Ketopimeloyl-[acp] methyl ester <=> carboxyacetyl-[acyl-carrier protein] + Glutaryl-[acp] methyl ester | intracellular | 2.3.1.179, 2.3.1.41 | Deval_2364 or Deval_1112 | -
glutaryl-[acp]-methyl-ester:NADP+ oxidoreductase | H(+) + NADPH + Enoylglutaryl-[acp] methyl ester <=> NADP(+) + Glutaryl-[acp] methyl ester | intracellular | 1.3.1.10 | Deval_0731 | -
3-hydroxyglutaryl-[acp]-methyl-ester:NADP+ oxidoreductase | H(+) + NADPH + 3-Ketoglutaryl-[acp] methyl ester <=> NADP(+) + 3-Hydroxyglutaryl-[acp] methyl ester | intracellular | 1.1.1.100 | Deval_1114 or Deval_2362 or Deval_2896 | -
3-hydroxyglutaryl-[acp]-methyl-ester hydro-lyase | H2O + Enoylglutaryl-[acp] methyl ester <=> 3-Hydroxyglutaryl-[acp] methyl ester | intracellular | 4.2.1.59 | Deval_2192 or Deval_2361 | -
3-hydroxypimeloyl-[acp]-methyl-ester:NADP+ oxidoreductase | H(+) + NADPH + 3-Ketopimeloyl-[acp] methyl ester <=> NADP(+) + 3-Hydroxypimeloyl-[acp] methyl ester | intracellular | 1.1.1.100 | Deval_1114 or Deval_2362 or Deval_2896 | -
3-hydroxypimeloyl-[acp]-methyl-ester hydro-lyase | H2O + Enoylpimeloyl-[acp] methyl ester <=> 3-Hydroxypimeloyl-[acp] methyl ester | intracellular | 4.2.1.59 | Deval_2192 or Deval_2361 | -
pimelyl-[acyl-carrier protein]-methyl-ester:NADP+ oxidoreductase | H(+) + NADPH + Enoylpimeloyl-[acp] methyl ester <=> Pimelyl-[acyl-carrier protein] methyl ester + NADP(+) | intracellular | 1.3.1.10 | Deval_0731 | -
malonyl-[acyl-carrier protein]-methyl-ester:malonyl-[acyl-carrier protein] C-acyltransferase | CO(2) + holo-[acyl-carrier protein] + 3-Ketoglutaryl-[acp] methyl ester <=> carboxyacetyl-[acyl-carrier protein] + Malonyl-[acp] methyl ester | intracellular | 2.3.1.179, 2.3.1.41 | Deval_2364 or Deval_1112 | -

Genes: Deval_1470, Deval_2358, Deval_1531, Deval_2359, Deval_2367, Deval_2360, Deval_2366, Deval_1114, Deval_2362, Deval_2896, Deval_2192, Deval_2361, Deval_0731, Deval_2364, Deval_1112